Gut microbiome atlas model msp_0128: Cyanoamino acid metabolism
Organism: Butyricimonas virosa (metagenomic species pangenome msp_0128)
5 reactions.
The model file names no subsystems; reactions are grouped by the subsystem or pathway that their identifiers have in BiGG, VMH, KEGG or MetaCyc, so a group may be only a fragment of its pathway.

1. gamma-Amino-gamma-cyanobutanoate aminohydrolase (rxn01377), EC 3.5.5.1
   NH3 + L-Glutamate → 2 H2O + H+ + 4-Amino-4-cyanobutanoic acid  (cytosol)

2. amygdalin beta-glucosidase (rxn02139), EC 3.2.1.117
   H2O + (R)-Amygdalin → D-Glucose + (R)-Prunasin  (cytosol)

3. (R)-Prunasin beta-D-glucohydrolase (rxn01860), EC 3.2.1.118
   H2O + (R)-Prunasin → D-Glucose + Mandelonitrile  (cytosol)

4. alpha-Aminopropiononitrile aminohydrolase (rxn02525), EC 3.5.5.1
   NH3 + Alanine → 2 H2O + H+ + alpha-Aminopropiononitrile  (cytosol)

5. nitrilase (rxn09519), EC 3.5.5.1
   NH3 + L-Alanine → 2 H2O + H+ + alpha-Aminopropiononitrile  (cytosol)